AGORA2 Enterococcus faecalis R508: Vitamin B2 metabolism
Organism: Enterococcus faecalis R508
7 reactions and 12 genes.

- 2,5-Diamino-6-hydroxy-4-(5-phosphoribosylamino)-pyrimidine + H2O + H+ => 5-Amino-6-(5-phosphoribosylamino)uracil + Ammonium in the cytosol. diaminohydroxyphosphoribosylaminopyrimidine deaminase (EC 3.5.4.26), encoded by WP_002380594.1.
- 4 Fe2+ + 4 H+ + O2 => 4 Fe3+ + 2 H2O in the cytosol. Ferroxidase (EC 1.16.3.1), encoded by HMPREF1344_RS10685 or HMPREF1344_RS13560.
- ATP + GTP => AMP + Guanosine 3-diphosphate 5-triphosphate + H+ in the cytosol. GTP diphosphokinase (EC 2.7.6.5), encoded by HMPREF1344_RS11010 or (WP_002357079.1 or WP_002381475.1 or HMPREF1344_RS08395 or WP_002356482.1).
- H2O + NMN => phosphate + N-Ribosylnicotinamide in the cytosol. 5-Nucleotidase (dTMP) (EC 3.1.3.35, 3.1.3.5, 3.1.3.89), encoded by WP_002415851.1.
- ATP + Riboflavin => ADP + FMN + H+ in the cytosol. Riboflavin Kinase (EC 2.7.1.26), encoded by 1134801.3.1735_17_19.peg.
- ATP + FMN + H+ => FAD + Diphosphate in the cytosol. FMN Adenylyltransferase (EC 2.7.7.2), encoded by 1134801.3.1735_17_19.peg.
- FMN + H+ + NADH => Reduced FMN + NAD+ in the cytosol. FMN reductase (EC 1.5.1.29), encoded by WP_002360528.1 or WP_002357432.1.